One subsystem of AGORA2 Escherichia coli str clone D i14, a genome-scale metabolic model of Escherichia coli str clone D i14, version 2.01: 22 reactions and 28 genes.

- L-aspartate + ATP → 4-Phospho-L-aspartate + ADP in the cytosol. aspartate kinase, irreversible, encoded by 885275.3.1.peg or 885275.3.4289.peg or 885275.3.4379.peg.
- L-Aspartate 4-semialdehyde + NADP+ + phosphate ⇌ 4-Phospho-L-aspartate + H+ + NADPH in the cytosol. aspartate-semialdehyde dehydrogenase (EC 1.2.1.11), encoded by 885275.3.2548_2.peg or 885275.3.3735_2.peg. MetaNetX MNXR832.
- Choline sulfate + H2O → Choline + H+ + sulfate in the cytosol. Choline sulfate sulfohydrolase (EC 3.1.6.6), encoded by I14_RS20655. MetaNetX MNXR1156.
- Choline + NAD+ → betaine aldehyde + H+ + NADH in the cytosol. choline dehydrogenase (EC 1.1.1.-, 1.1.1.1), encoded by I14_RS02030. Rhea 33054; KEGG R08557; MetaNetX MNXR96697.
- betaine aldehyde + H2O + NAD+ → glycine betaine + 2 H+ + NADH in the cytosol. betaine-aldehyde dehydrogenase (EC 1.2.1.8), encoded by I14_RS02035. Rhea 15308; KEGG R02565; MetaNetX MNXR96237.
- betaine aldehyde + H2O + NADP+ → glycine betaine + 2 H+ + NADPH in the cytosol. betaine-aldehyde dehydrogenase (EC 1.2.1.8), encoded by I14_RS02035. Rhea 30070; KEGG R02566; MetaNetX MNXR96238.
- L-homoserine + NAD+ ⇌ L-Aspartate 4-semialdehyde + H+ + NADH in the cytosol. homoserine dehydrogenase (NADH) (EC 1.1.1.3), encoded by 885275.3.1_1.peg or 885275.3.4289_1.peg. MetaNetX MNXR3044.
- L-homoserine + NADP+ ⇌ L-Aspartate 4-semialdehyde + H+ + NADPH in the cytosol. homoserine dehydrogenase (NADPH) (EC 1.1.1.3), encoded by 885275.3.1.peg or 885275.3.4289.peg. MetaNetX MNXR3045.
- ATP + L-homoserine → ADP + H+ + O-phosphonato-L-homoserine(2-) in the cytosol. homoserine kinase (EC 2.7.1.39), encoded by 885275.3.2_6.peg. Rhea 13988; KEGG R01771; MetaNetX MNXR100737.
- H2O + O-phosphonato-L-homoserine(2-) → phosphate + L-threonine in the cytosol. Threonine Synthase (EC 4.2.3.1), encoded by 885275.3.3.peg. KEGG R01466; MetaNetX MNXR104846.
- L-threonine → Acetaldehyde + Glycine in the cytosol. Threonine aldolase, encoded by 885275.3.891.peg.
- Glycine + H+ + Lipoylprotein → S-Aminomethyldihydrolipoylprotein + CO2 in the cytosol. glycine-cleavage complex (EC 1.4.4.2), encoded by I14_RS15845. MetaNetX MNXR55549.
- S-Aminomethyldihydrolipoylprotein + 5,6,7,8-Tetrahydrofolate → Dihydrolipolprotein + 5,10-Methylenetetrahydrofolate + Ammonium in the cytosol. glycine cleavage complex (EC 2.1.2.10), encoded by I14_RS15855 and I14_RS15850. MetaNetX MNXR82977.
- Dihydrolipolprotein + NAD+ → H+ + Lipoylprotein + NADH in the cytosol. glycine-cleavage complex (EC 1.8.1.4), encoded by I14_RS00655 or (I14_RS15850 and I14_RS15845) or (unknown gene and I14_RS15850 and unknown gene). MetaNetX MNXR2572.
- L-serine + 5,6,7,8-Tetrahydrofolate ⇌ Glycine + H2O + 5,10-Methylenetetrahydrofolate in the cytosol. Glycine Hydroxymethyltransferase, Reversible (EC 2.1.2.1), encoded by 885275.3.2744.peg. Rhea 15484; KEGG R00945; MetaNetX MNXR100142.
- Acetyl-CoA + Glycine ⇌ L-2-amino-3-oxobutanoic acid + CoA in the cytosol. glycine C-acetyltransferase (EC 2.3.1.29), encoded by 885275.3.3268_5.peg or 885275.3.3937_4.peg. MetaNetX MNXR69171.
- NAD+ + L-threonine → L-2-amino-3-oxobutanoic acid + H+ + NADH in the cytosol. L-threonine dehydrogenase (EC 1.1.1.103), encoded by 885275.3.3936.peg. MetaNetX MNXR69968.
- L-threonine → 2-Oxobutanoate + Ammonium in the cytosol. L-Threonine Deaminase (EC 4.3.1.19), encoded by 885275.3.3420_2.peg or 885275.3.4105_3.peg. KEGG R00996; MetaNetX MNXR104714.
- 3-Phospho-D-glycerate + NAD+ ⇌ 3-phosphonatooxypyruvate(3-) + H+ + NADH in the cytosol. 3-Phospho-D-glycerateNAD+ 2-oxidoreductase (EC 1.1.1.95), encoded by 885275.3.2995.peg. MetaNetX MNXR4184.
- 3-phosphonatooxypyruvate(3-) + L-glutamate → 2-Oxoglutarate + O-Phospho-L-serine in the cytosol. Phosphoserine Transaminase (EC 2.6.1.52), encoded by 885275.3.928_2.peg. Rhea 14332; KEGG R04173; MetaNetX MNXR103225.
- H2O + O-Phospho-L-serine → phosphate + L-serine in the cytosol. Phosphoserine Phosphatase (L-Serine) (EC 3.1.3.3), encoded by 885275.3.2755_6.peg or 885275.3.4787_4.peg. Rhea 21211; KEGG R00582; MetaNetX MNXR103260.
- D-serine → Ammonium + Pyruvate in the cytosol. d_Serine deaminase (EC 4.3.1.18), encoded by I14_RS13380. MetaNetX MNXR84189.

Genes: 885275.3.2548_2.peg, 885275.3.3735_2.peg, 885275.3.1.peg, 885275.3.4289.peg, 885275.3.4379.peg, I14_RS02035, I14_RS02030, I14_RS20655, I14_RS15845, I14_RS15855, I14_RS15850, I14_RS00655, 885275.3.2744.peg, 885275.3.3268_5.peg, 885275.3.3937_4.peg, 885275.3.1_1.peg, 885275.3.4289_1.peg, 885275.3.2_6.peg, 885275.3.2995.peg, 885275.3.928_2.peg, 885275.3.2755_6.peg, 885275.3.4787_4.peg, I14_RS13380, 885275.3.891.peg, 885275.3.3936.peg, 885275.3.3420_2.peg, 885275.3.4105_3.peg, 885275.3.3.peg

Subsystem: Glycine, serine, alanine, and threonine metabolism